Pyrimidine metabolism in an organism or community that the file does not name
Subsystem of eciCHO3595_unblocked (LewisLabUCSD/iCHO3K), a genome-scale metabolic model of an organism or community that the file does not name. It holds 7 reactions and 10 genes.
The model file names no subsystems; reactions are grouped by the subsystem or pathway that their identifiers have in BiGG, VMH, KEGG or MetaCyc, so a group may be only a fragment of its pathway.

reaction | equation | compartment | EC | gene rule | PMID
CYTK1n: cytidylate kinase (CMP),nuclear | atp c10h12n5o13p3 + cmp c9h12n3o8p ⇌ adp c10h12n5o10p2 + cdp c9h12n3o11p2 | nucleus | 2.7.4.14, 2.7.4.25 | G_100758717 or G_100752880 or G_100760489 or G_100767050 | -
DURIK1m: deoxyuridine kinase (ATP:Deoxyuridine), mitochondrial | atp c10h12n5o13p3 + deoxyuridine → H+ + adp c10h12n5o10p2 + dump c9h11n2o8p | mitochondrion | 2.7.1.145, 2.7.1.21 | G_100766785 | -
DUTPDPm: dUTP diphosphatase | h2o + dutp c9h11n2o14p3 → H+ + diphosphate + dump c9h11n2o8p | mitochondrion | 3.6.1.-, 3.6.1.23, 3.6.1.9 | G_100761578 or G_100768122 | -
DUTPDPn: dUTP diphosphatase, nuclear | h2o + dutp c9h11n2o14p3 → H+ + diphosphate + dump c9h11n2o8p | nucleus | 3.6.1.-, 3.6.1.23, 3.6.1.9 | G_100761578 | -
TMDK1m: thymidine kinase (ATP:thymidine) | atp c10h12n5o13p3 + thymidine c10h14n2o5 → H+ + adp c10h12n5o10p2 + dtmp c10h13n2o8p | mitochondrion | 2.7.1.145, 2.7.1.21 | G_100766785 | -
URIK3: uridine kinase (ITP:Uridine) | itp c10h11n4o14p3 + uridine → H+ + idp c10h11n4o11p2 + ump c9h11n2o9p | cytosol | 2.7.1.48 | G_100754740 or G_100760992 | -
DCMPDA: dCMP deaminase | H+ + h2o + dcmp c9h12n3o7p → ammonium + dump c9h11n2o8p | cytosol | 3.5.4.12 | G_100751791 | -